ROS detoxification in Bacteroides sp 2 1 33B
Subsystem of AGORA2 Bacteroides sp 2 1 33B, a genome-scale metabolic model of Bacteroides sp 2 1 33B, version 2.01. It holds 3 reactions and 7 genes.

1. Superoxide Dismutase (SPODM), EC 1.15.1.1
   2 H+ + 2 superoxide => Hydrogen peroxide + O2  (cytosol)
   Genes: 469589.3.peg.348

2. hydrogen peroxide reductase (thioredoxin) (THIORDXi), EC 1.11.1.7
   Hydrogen peroxide + Reduced thioredoxin => 2 H2O + Oxidized thioredoxin  (cytosol)
   Genes: 469589.3.peg.1020 or 469589.3.peg.1917 or 469589.3.peg.2470 or 469589.3.peg.2527 or 469589.3.peg.3574

3. Hydrogen-Peroxide:Hydrogen-Peroxide Oxidoreductase Ec:1.11.1.6 (r0010)
   2 Hydrogen peroxide => 2 H2O + O2  (cytosol)
   Genes: 469589.3.peg.3529

Genes: 469589.3.peg.348, 469589.3.peg.1020, 469589.3.peg.1917, 469589.3.peg.2470, 469589.3.peg.2527, 469589.3.peg.3574, 469589.3.peg.3529